Inorganic Ion Transport and Metabolism in an organism or community that the file does not name
Subsystem of conversion (BioSystemsUM/merlinv4_paper), a genome-scale metabolic model of an organism or community that the file does not name. It holds 3 reactions and 2 genes.
The model file names no subsystems; reactions are grouped by the subsystem or pathway that their identifiers have in BiGG, VMH, KEGG or MetaCyc, so a group may be only a fragment of its pathway.

1. O2O2+Cu++H+=>Copper+H2OH2O (CU1Opp), EC 1.16.3
   O2 O2_O2 + 4 Cu+_Cu + 4 H+_H -> 4 Copper_Cu + 2 H2O H2O_H2O  (3)
   Genes: BP3315

2. O2O2+Fe2+mitochondria+H+=>H2OH2O+Iron(Fe3+) (FEROpp), EC 1.16.3.1
   O2 O2_O2 + 4 Fe2+ mitochondria_Fe + 4 H+_H -> 2 H2O H2O_H2O + 4 Iron (Fe3+)_Fe  (3)
   Genes: BP3315

3. Aminomethylphosphonate+Acetyl-CoA=>CoenzymeA+2-N-acetamidomethylphosphonate (AMPNTAT)
   Aminomethylphosphonate_CH5NO3P + Acetyl-CoA_C23H34N7O17P3S -> Coenzyme A_C21H32N7O16P3S + 2-N-acetamidomethylphosphonate_C3H7NO4P  (4)
   Genes: BP1299

Genes: BP3315, BP1299